Path2Models BMID000000142095: D-Alanine metabolism
Organism: Lactobacillus helveticus R0052
3 reactions and 4 genes.
The model assigns no subsystems; reactions are grouped by the KEGG pathway of their KEGG reaction, so a group may be only a fragment of its pathway. Arrows are two-way because the pipeline did not curate directions.

reaction | equation | compartment | EC | gene rule | PMID
D-alanine:D-alanine ligase (ADP-forming) | H(+) + D-alanyl-D-alanine + ADP + phosphate <=> 2 D-alanine zwitterion + ATP | intracellular | 6.3.2.4 | R0052_00795 | -
alanine racemase | D-alanine zwitterion <=> L-alanine zwitterion | intracellular | 5.1.1.1 | R0052_01465 | -
D-Alanine:poly(ribitol phosphate) ligase (AMP-forming) | H(+) + diphosphate(3-) + AMP + O-D-alanyl-poly(ribitol phosphate) <=> D-alanine zwitterion + poly(ribitol phosphate) + ATP | intracellular | 6.1.1.13 | R0052_11645 or R0052_11655 | -